# Phenazine biosynthesis - Burkholderia mallei FMH 23344
KEGG pathway bmaf00405
Organism: Burkholderia mallei FMH 23344 (Prokaryotes > Bacteria > Betaproteobacteria > Burkholderia)
The steps and any description are KEGG's general ones. This genome's genes are matched to them by orthology.
Class: Metabolism > Biosynthesis of other secondary metabolites

Reactions
* 5-Methylphenazine-1-carboxylate => Pyocyanine. 5-Methylphenazine-1-carboxylate + NADH + Oxygen <=> Pyocyanine + NAD+ + CO2 + H2O (R11346, EC 1.14.13.218). Catalysed by 5-methylphenazine-1-carboxylate 1-monooxygenase: DM51_4113.
* Chorismate => Anthranilate. Chorismate + L-Glutamine <=> Anthranilate + Pyruvate + L-Glutamate (R00986, EC 4.1.3.27). Catalysed by anthranilate synthase component I: trpE (DM51_4255); anthranilate synthase component II: DM51_4254.
* Phenazine-1-carboxylate => 1-Hydroxyphenazine. Phenazine-1-carboxylate + NADH + Oxygen + H+ <=> 1-Hydroxyphenazine + NAD+ + CO2 + H2O (R11578, EC 1.14.13.218). Catalysed by 5-methylphenazine-1-carboxylate 1-monooxygenase: DM51_4113.
